AGORA2 Enterococcus faecalis HH22: Glycine, serine, alanine, and threonine metabolism
Organism: Enterococcus faecalis HH22
10 reactions and 9 genes.

1. aspartate kinase, irreversible
   L-aspartate + ATP → 4-Phospho-L-aspartate + ADP  (cytosol)
   Genes: 491075.3.2616.peg

2. aspartate-semialdehyde dehydrogenase, EC 1.2.1.11
   L-Aspartate 4-semialdehyde + NADP+ + phosphate ⇌ 4-Phospho-L-aspartate + H+ + NADPH  (cytosol)
   Genes: 491075.3.769_2.peg

3. glycine cleavage complex, EC 2.1.2.10
   S-Aminomethyldihydrolipoylprotein + 5,6,7,8-Tetrahydrofolate → Dihydrolipolprotein + 5,10-Methylenetetrahydrofolate + Ammonium  (cytosol)
   Genes: UKU_RS17670 and unknown gene

4. glycine-cleavage complex, EC 1.8.1.4
   Dihydrolipolprotein + NAD+ → H+ + Lipoylprotein + NADH  (cytosol)
   Genes: (UKU_RS17670 and unknown gene) or (UKU_RS17670 and unknown genes

5. Glycine Hydroxymethyltransferase, Reversible, EC 2.1.2.1
   L-serine + 5,6,7,8-Tetrahydrofolate ⇌ Glycine + H2O + 5,10-Methylenetetrahydrofolate  (cytosol)
   Genes: 491075.3.1233.peg

6. homoserine dehydrogenase (NADH), EC 1.1.1.3
   L-homoserine + NAD+ ⇌ L-Aspartate 4-semialdehyde + H+ + NADH  (cytosol)
   Genes: 491075.3.1567.peg or 491075.3.1568.peg

7. homoserine dehydrogenase (NADPH), EC 1.1.1.3
   L-homoserine + NADP+ ⇌ L-Aspartate 4-semialdehyde + H+ + NADPH  (cytosol)
   Genes: 491075.3.1567.peg or 491075.3.1568.peg

8. homoserine kinase, EC 2.7.1.39
   ATP + L-homoserine → ADP + H+ + O-phosphonato-L-homoserine(2-)  (cytosol)
   Genes: 491075.3.1565_6.peg

9. Threonine Synthase, EC 4.2.3.1
   H2O + O-phosphonato-L-homoserine(2-) → phosphate + L-threonine  (cytosol)
   Genes: 491075.3.1566.peg

10. serine-pyruvate aminotransferase, EC 2.6.1.51
   Pyruvate + L-serine ⇌ L-alanine + 3-hydroxypyruvate  (cytosol)
   Genes: UKU_RS05605 and UKU_RS05605